A KEGG organism pathway
Organism: Thermodesulfobacterium sp. TA1 (Prokaryotes > Bacteria > Thermodesulfobacteriota > Thermodesulfobacterium) (part 2 of 2)
Projected from a reference pathway through KEGG orthologs, so not all of it need apply to this organism.

Further reactions
cis-Aconitate <=> Isocitrate. Isocitrate <=> cis-Aconitate + H2O (R01900, EC 4.2.1.3). Catalysed by aconitate hydratase: F1847_06630.
(S)-Malate <=> Oxaloacetate. (S)-Malate + NAD+ <=> Oxaloacetate + NADH + H+ (R00342, EC 1.1.1.37). Catalysed by malate dehydrogenase: mdh (F1847_01645).
Chorismate <=> Prephenate (R01715, EC 5.4.99.5). Catalysed by chorismate mutase / prephenate dehydratase: pheA (F1847_04635).
Prephenate <=> Phenylpyruvate. Prephenate <=> Phenylpyruvate + H2O + CO2 (R01373, EC 4.2.1.51). Catalysed by chorismate mutase / prephenate dehydratase: pheA.
Phenylpyruvate <=> L-Phenylalanine. L-Phenylalanine + 2-Oxoglutarate <=> Phenylpyruvate + L-Glutamate (R00694, EC 2.6.1.1, 2.6.1.9). Catalysed by aspartate aminotransferase: F1847_03195; histidinol-phosphate aminotransferase: F1847_04755; aspartate aminotransferase: F1847_05715.
L-Arogenate <=> L-Phenylalanine. L-Arogenate <=> L-Phenylalanine + H2O + CO2 (R00691, EC 4.2.1.51). Catalysed by chorismate mutase / prephenate dehydratase: pheA.
trans,trans-Farnesyl diphosphate <=> di-trans,poly-cis-Undecaprenyl diphosphate. trans,trans-Farnesyl diphosphate + 8 Isopentenyl diphosphate <=> di-trans,poly-cis-Undecaprenyl diphosphate + 8 Diphosphate (R06447, EC 2.5.1.31). Catalysed by undecaprenyl diphosphate synthase: F1847_02735.
trans,trans-Farnesyl diphosphate <=> all-trans-Octaprenyl diphosphate. trans,trans-Farnesyl diphosphate + 5 Isopentenyl diphosphate <=> all-trans-Octaprenyl diphosphate + 5 Diphosphate (R09248, EC 2.5.1.90). Catalysed by octaprenyl-diphosphate synthase: F1847_07195.
S-Farnesyl protein <=> Protein C-terminal S-farnesyl-L-cysteine. S-Farnesyl protein + H2O <=> Protein C-terminal S-farnesyl-L-cysteine + Peptide (R09845, EC 3.4.24.84). Catalysed by STE24 endopeptidase: F1847_04640.
Acyl-carrier protein + Malonyl-CoA <=> Malonyl-[acyl-carrier protein]. Malonyl-CoA + Acyl-carrier protein <=> CoA + Malonyl-[acyl-carrier protein] (R01626, EC 2.3.1.39). Catalysed by [acyl-carrier-protein] S-malonyltransferase: fabD (F1847_03160).
Acetyl-CoA <=> Malonyl-CoA. ATP + Acetyl-CoA + HCO3- <=> ADP + Orthophosphate + Malonyl-CoA (R00742, EC 6.4.1.2). Catalysed by acetyl-CoA carboxylase carboxyl transferase subunit alpha: F1847_04600.
Acetate <=> Acetyl-CoA. ATP + Acetate + CoA <=> AMP + Diphosphate + Acetyl-CoA (R00235, EC 6.2.1.1). Catalysed by acetyl-CoA synthetase: acs (F1847_05885).
Malonyl-CoA <=> Dodecanoyl-[acyl-carrier protein]. Malonyl-CoA + Acetyl-CoA <=> Dodecanoyl-[acyl-carrier protein] (R11671). Catalysed by 3-oxoacyl-[acyl-carrier protein] reductase: fabG (F1847_01145); [acyl-carrier-protein] S-malonyltransferase: fabD.
L-Aspartate <=> Oxaloacetate. L-Aspartate + 2-Oxoglutarate <=> Oxaloacetate + L-Glutamate (R00355, EC 2.6.1.1). Catalysed by aspartate aminotransferase: F1847_03195; aspartate aminotransferase: F1847_05715.
Pyruvate <=> Phosphoenolpyruvate. ATP + Pyruvate + H2O <=> AMP + Phosphoenolpyruvate + Orthophosphate (R00199, EC 2.7.9.2). Catalysed by pyruvate, water dikinase: ppsA (F1847_00725), F1847_07710, F1847_07970, F1847_08025.
Pyruvate <=> Phosphoenolpyruvate. ATP + Pyruvate <=> ADP + Phosphoenolpyruvate (R00200, EC 2.7.1.40). Catalysed by pyruvate kinase: pyk (F1847_04790).
Pyruvate <=> Acetyl-CoA. 2 Reduced ferredoxin + Acetyl-CoA + CO2 + 2 H+ <=> 2 Oxidized ferredoxin + Pyruvate + CoA (R01196, EC 1.2.7.1, 1.2.7.11). Catalysed by pyruvate ferredoxin oxidoreductase alpha subunit: porA (F1847_05445), porA (F1847_08360); pyruvate ferredoxin oxidoreductase beta subunit: F1847_05450, F1847_08365; pyruvate ferredoxin oxidoreductase delta subunit: F1847_05440, F1847_08355; pyruvate ferredoxin oxidoreductase gamma subunit: F1847_05435, F1847_08350; 2-oxoglutarate/2-oxoacid ferredoxin oxidoreductase subunit alpha: vorB (F1847_03150); 2-oxoglutarate/2-oxoacid ferredoxin oxidoreductase subunit beta: F1847_03145.
4-Coumarate <=> 4-Hydroxystyrene. 4-Coumarate <=> 4-Hydroxystyrene + CO2 (R02952, EC 4.1.1.102). Catalysed by flavin prenyltransferase: F1847_04685.
(S)-4-Hydroxymandelate <=> 4-Hydroxyphenylglyoxylate. (S)-4-Hydroxymandelate + Oxygen <=> 4-Hydroxyphenylglyoxylate + Hydrogen peroxide (R06633, EC 1.1.3.46). Catalysed by 4-hydroxymandelate oxidase: F1847_08305.
L-Tyrosine <=> 3-(4-Hydroxyphenyl)pyruvate. L-Tyrosine + 2-Oxoglutarate <=> 3-(4-Hydroxyphenyl)pyruvate + L-Glutamate (R00734, EC 2.6.1.1, 2.6.1.9). Catalysed by aspartate aminotransferase: F1847_03195; histidinol-phosphate aminotransferase: F1847_04755; aspartate aminotransferase: F1847_05715.
Dimethylallyl diphosphate <=> tRNA containing 6-isopentenyladenosine. Dimethylallyl diphosphate + tRNA adenine <=> Diphosphate + tRNA containing 6-isopentenyladenosine (R01122, EC 2.5.1.75). Catalysed by tRNA dimethylallyltransferase: miaA (F1847_01660).
Chorismate <=> 3-[(1-Carboxyvinyl)oxy]benzoate. Chorismate <=> 3-[(1-Carboxyvinyl)oxy]benzoate + H2O (R10666, EC 4.2.1.151). Catalysed by chorismate dehydratase: F1847_08445.
3-[(1-Carboxyvinyl)oxy]benzoate <=> 6-Amino-6-deoxyfutalosine. S-Adenosyl-L-methionine + 3-[(1-Carboxyvinyl)oxy]benzoate + H2O <=> 6-Amino-6-deoxyfutalosine + L-Methionine + HCO3- (R10667, EC 2.5.1.120). Catalysed by aminodeoxyfutalosine synthase: mqnE (F1847_05655).
Dehypoxanthine futalosine <=> Cyclic dehypoxanthine futalosine. Dehypoxanthine futalosine + S-Adenosyl-L-methionine <=> Cyclic dehypoxanthine futalosine + 5'-Deoxyadenosine + L-Methionine (R08588, EC 1.21.98.1). Catalysed by cyclic dehypoxanthinyl futalosine synthase: mqnC (F1847_08455).
Cyclic dehypoxanthine futalosine <=> 1,4-Dihydroxy-6-naphthoate. Cyclic dehypoxanthine futalosine <=> 1,4-Dihydroxy-6-naphthoate + Glycerone (R08589, EC 4.1.99.29). Catalysed by 5,8-dihydroxy-2-naphthoate synthase: F1847_00685.
6-Amino-6-deoxyfutalosine <=> Futalosine. 6-Amino-6-deoxyfutalosine + H2O <=> Futalosine + Ammonia (R10695, EC 3.5.4.40). Catalysed by aminodeoxyfutalosine deaminase: F1847_08450.
Futalosine <=> Dehypoxanthine futalosine. Futalosine + H2O <=> Dehypoxanthine futalosine + Hypoxanthine (R08587, EC 3.2.2.26). Catalysed by futalosine hydrolase: F1847_00690.
L-Valine <=> 3-Methyl-2-oxobutanoic acid. L-Valine + Pyruvate <=> 3-Methyl-2-oxobutanoic acid + L-Alanine (R01215, EC 2.6.1.66). Catalysed by alanine-synthesizing transaminase: F1847_06300.
2-Oxoglutarate <=> Succinyl-CoA. 2 Reduced ferredoxin + Succinyl-CoA + CO2 + 2 H+ <=> 2 Oxidized ferredoxin + 2-Oxoglutarate + CoA (R01197, EC 1.2.7.11, 1.2.7.3). Catalysed by 2-oxoglutarate/2-oxoacid ferredoxin oxidoreductase subunit alpha: vorB; 2-oxoglutarate/2-oxoacid ferredoxin oxidoreductase subunit beta: F1847_03145; 2-oxoglutarate ferredoxin oxidoreductase subunit delta: F1847_03155; 2-oxoglutarate ferredoxin oxidoreductase subunit gamma: F1847_03140.
L-Glutamate <=> L-Glutamyl 5-phosphate. ATP + L-Glutamate <=> ADP + L-Glutamyl 5-phosphate (R00239, EC 2.7.2.11). Catalysed by glutamate 5-kinase: proB (F1847_00280).
L-Glutamate <=> N-Acetyl-L-glutamate. Acetyl-CoA + L-Glutamate <=> CoA + N-Acetyl-L-glutamate (R00259, EC 2.3.1.1). Catalysed by amino-acid N-acetyltransferase: F1847_06115; glutamate N-acetyltransferase / amino-acid N-acetyltransferase: argJ (F1847_07375).
N-Acetyl-L-glutamate <=> N-Acetyl-L-glutamate 5-phosphate. ATP + N-Acetyl-L-glutamate <=> ADP + N-Acetyl-L-glutamate 5-phosphate (R02649, EC 2.7.2.8). Catalysed by acetylglutamate kinase: argB (F1847_04450).
Protoporphyrin <=> Magnesium protoporphyrin. ATP + Protoporphyrin + Magnesium cation + H2O <=> ADP + Orthophosphate + Magnesium protoporphyrin + 2 H+ (R03877, EC 6.6.1.1). Catalysed by magnesium chelatase subunit D: F1847_03025.
3-Phospho-D-glycerate <=> 3-Phospho-D-glyceroyl phosphate. ATP + 3-Phospho-D-glycerate <=> ADP + 3-Phospho-D-glyceroyl phosphate (R01512, EC 2.7.2.3). Catalysed by phosphoglycerate kinase: F1847_00745.
3-Phospho-D-glycerate <=> 3-Phosphonooxypyruvate. 3-Phospho-D-glycerate + NAD+ <=> 3-Phosphonooxypyruvate + NADH + H+ (R01513, EC 1.1.1.95). Catalysed by D-3-phosphoglycerate dehydrogenase / 2-oxoglutarate reductase: F1847_01900.
2-(2'-Methylthio)ethylmalic acid <=> 3-(2'-Methylthio)ethylmalic acid (R08620, EC 4.2.1.170). Catalysed by 3-isopropylmalate/(R)-2-methylmalate dehydratase large subunit: leuC.
2-Oxo-5-methylthiopentanoic acid <=> Homomethionine. 2-Oxo-5-methylthiopentanoic acid + L-Amino acid <=> Homomethionine + 2-Oxo acid (R08622, EC 2.6.1.-). Catalysed by branched-chain amino acid aminotransferase: F1847_05670.
L-Homocysteine <=> L-Methionine. 5-Methyltetrahydropteroyltri-L-glutamate + L-Homocysteine <=> Tetrahydropteroyltri-L-glutamate + L-Methionine (R04405, EC 2.1.1.14). Catalysed by 5-methyltetrahydropteroyltriglutamate--homocysteine methyltransferase: metE (F1847_08900).
2-Phospho-D-glycerate <=> Phosphoenolpyruvate. 2-Phospho-D-glycerate <=> Phosphoenolpyruvate + H2O (R00658, EC 4.2.1.11). Catalysed by enolase 1/2/3: eno (F1847_00100).
2-Phospho-D-glycerate <=> 3-Phospho-D-glycerate (R01518, EC 5.4.2.12). Catalysed by 2,3-bisphosphoglycerate-independent phosphoglycerate mutase: F1847_01950, F1847_04845.
Ammonia <=> L-Glutamine. L-Glutamine + H2O <=> L-Glutamate + Ammonia (R00256, EC 3.5.1.2, 6.3.5.5). Catalysed by carbamoyl-phosphate synthase large subunit: carB; carbamoyl-phosphate synthase small subunit: carA; phosphoribosylformylglycinamidine synthase subunit PurQ / glutaminase: F1847_01990.
L-Proline <=> (S)-1-Pyrroline-5-carboxylate. L-Proline + NAD+ <=> (S)-1-Pyrroline-5-carboxylate + NADH + H+ (R01248, EC 1.5.1.2). Catalysed by pyrroline-5-carboxylate reductase: proC (F1847_06885).
L-Proline <=> (S)-1-Pyrroline-5-carboxylate. L-Proline + NADP+ <=> (S)-1-Pyrroline-5-carboxylate + NADPH + H+ (R01251, EC 1.5.1.2). Catalysed by pyrroline-5-carboxylate reductase: proC.
CDP-diacylglycerol <=> Phosphatidylserine. CDP-diacylglycerol + L-Serine <=> CMP + Phosphatidylserine (R01800, EC 2.7.8.8). Catalysed by CDP-diacylglycerol---serine O-phosphatidyltransferase: pssA (F1847_02195).
Phosphatidylserine <=> Phosphatidylethanolamine. Phosphatidylserine <=> Phosphatidylethanolamine + CO2 (R02055, EC 4.1.1.65). Catalysed by phosphatidylserine decarboxylase: F1847_02190.
Phosphatidate <=> CDP-diacylglycerol. CTP + Phosphatidate <=> Diphosphate + CDP-diacylglycerol (R01799, EC 2.7.7.41). Catalysed by phosphatidate cytidylyltransferase: F1847_02740.
Phosphatidate <=> 1-Acyl-sn-glycerol 3-phosphate. Phosphatidate + CoA <=> 1-Acyl-sn-glycerol 3-phosphate + Acyl-CoA (R02241, EC 2.3.1.51). Catalysed by 1-acyl-sn-glycerol-3-phosphate acyltransferase: F1847_08110.
ADP <=> ATP. ATP + NDP <=> ADP + Nucleoside triphosphate (R00331, EC 2.7.4.6). Catalysed by nucleoside-diphosphate kinase: F1847_04130.
L-Glutamate 5-semialdehyde <=> L-Glutamyl 5-phosphate. L-Glutamate 5-semialdehyde + Orthophosphate + NADP+ <=> L-Glutamyl 5-phosphate + NADPH + H+ (R03313, EC 1.2.1.41). Catalysed by glutamate-5-semialdehyde dehydrogenase: F1847_00245.
N-Acetyl-L-glutamate 5-semialdehyde <=> N-Acetyl-L-glutamate 5-phosphate. N-Acetyl-L-glutamate 5-semialdehyde + Orthophosphate + NADP+ <=> N-Acetyl-L-glutamate 5-phosphate + NADPH + H+ (R03443, EC 1.2.1.38). Catalysed by N-acetyl-gamma-glutamyl-phosphate reductase: F1847_01270.
S-Adenosylmethioninamine + Putrescine <=> Spermidine. S-Adenosylmethioninamine + Putrescine <=> 5'-Methylthioadenosine + Spermidine (R01920, EC 2.5.1.16). Catalysed by spermidine synthase: F1847_01340, F1847_09105.
sn-Glycerol 3-phosphate <=> Glycerone phosphate. sn-Glycerol 3-phosphate + NAD+ <=> Glycerone phosphate + NADH + H+ (R00842, EC 1.1.1.94). Catalysed by glycerol-3-phosphate dehydrogenase (NAD(P)+): F1847_03370.
sn-Glycerol 3-phosphate <=> Glycerone phosphate. sn-Glycerol 3-phosphate + NADP+ <=> Glycerone phosphate + NADPH + H+ (R00844, EC 1.1.1.94). Catalysed by glycerol-3-phosphate dehydrogenase (NAD(P)+): F1847_03370.
sn-Glycerol 3-phosphate <=> 1-Acyl-sn-glycerol 3-phosphate. Acyl phosphate + sn-Glycerol 3-phosphate <=> 1-Acyl-sn-glycerol 3-phosphate + Orthophosphate (R12241, EC 2.3.1.275). Catalysed by acyl phosphate:glycerol-3-phosphate acyltransferase: plsY (F1847_05850).
D-Ribulose 5-phosphate <=> D-Xylulose 5-phosphate (R01529, EC 5.1.3.1). Catalysed by ribulose-phosphate 3-epimerase: F1847_08910.
2-Polyprenyl-6-methoxy-1,4-benzoquinone <=> 2-Polyprenyl-3-methyl-6-methoxy-1,4-benzoquinone. 2-Polyprenyl-6-methoxy-1,4-benzoquinone + S-Adenosyl-L-methionine <=> 2-Polyprenyl-3-methyl-6-methoxy-1,4-benzoquinone + S-Adenosyl-L-homocysteine (R08774). Catalysed by demethylmenaquinone methyltransferase / 2-methoxy-6-polyprenyl-1,4-benzoquinol methylase: F1847_08440.
D-Fructose 6-phosphate <=> D-Fructose 1,6-bisphosphate. ATP + D-Fructose 6-phosphate <=> ADP + D-Fructose 1,6-bisphosphate (R00756, EC 2.7.1.11). Catalysed by 6-phosphofructokinase 1: F1847_03960.
D-Fructose 1,6-bisphosphate <=> Glycerone phosphate + D-Glyceraldehyde 3-phosphate (R01068, EC 4.1.2.13). Catalysed by fructose 1,6-bisphosphate aldolase/phosphatase: F1847_03175; fructose-bisphosphate aldolase, class II: F1847_06015.
D-Glyceraldehyde 3-phosphate <=> Glycerone phosphate (R01015, EC 5.3.1.1). Catalysed by triosephosphate isomerase (TIM): F1847_00750.
D-Glyceraldehyde 3-phosphate <=> 3-Phospho-D-glyceroyl phosphate. D-Glyceraldehyde 3-phosphate + Orthophosphate + NAD+ <=> 3-Phospho-D-glyceroyl phosphate + NADH + H+ (R01061, EC 1.2.1.12). Catalysed by glyceraldehyde 3-phosphate dehydrogenase (phosphorylating): F1847_04090.
D-Glyceraldehyde 3-phosphate + D-Fructose 6-phosphate <=> D-Erythrose 4-phosphate + D-Xylulose 5-phosphate. D-Fructose 6-phosphate + D-Glyceraldehyde 3-phosphate <=> D-Erythrose 4-phosphate + D-Xylulose 5-phosphate (R01067, EC 2.2.1.1). Catalysed by transketolase: F1847_01235.
D-Glyceraldehyde 3-phosphate + Sedoheptulose 7-phosphate <=> D-Xylulose 5-phosphate + D-Ribose 5-phosphate. Sedoheptulose 7-phosphate + D-Glyceraldehyde 3-phosphate <=> D-Ribose 5-phosphate + D-Xylulose 5-phosphate (R01641, EC 2.2.1.1). Catalysed by transketolase: F1847_01235.
D-Ribose 5-phosphate <=> 5-Phospho-alpha-D-ribose 1-diphosphate. ATP + D-Ribose 5-phosphate <=> AMP + 5-Phospho-alpha-D-ribose 1-diphosphate (R01049, EC 2.7.6.1). Catalysed by ribose-phosphate pyrophosphokinase: F1847_02030.
D-Ribose 5-phosphate <=> D-Ribulose 5-phosphate (R01056, EC 5.3.1.6). Catalysed by ribose 5-phosphate isomerase B: rpiB (F1847_06545).
D-Glyceraldehyde 3-phosphate + Sedoheptulose 7-phosphate <=> D-Erythrose 4-phosphate + D-Fructose 6-phosphate. Sedoheptulose 7-phosphate + D-Glyceraldehyde 3-phosphate <=> D-Erythrose 4-phosphate + D-Fructose 6-phosphate (R08575, EC 2.2.1.2). Catalysed by transaldolase: fsa (F1847_04170).
D-Fructose 6-phosphate <=> D-Fructose 1,6-bisphosphate. D-Fructose 1,6-bisphosphate + H2O <=> D-Fructose 6-phosphate + Orthophosphate (R00762, EC 3.1.3.11). Catalysed by fructose 1,6-bisphosphate aldolase/phosphatase: F1847_03175.
Indole <=> L-Tryptophan. L-Serine + Indole <=> L-Tryptophan + H2O (R00674, EC 4.2.1.20). Catalysed by tryptophan synthase alpha chain: F1847_08750; tryptophan synthase beta chain: trpB.
S-Adenosyl-L-methionine <=> S-Adenosylmethioninamine. S-Adenosyl-L-methionine + H+ <=> S-Adenosylmethioninamine + CO2 (R00178, EC 4.1.1.50). Catalysed by S-adenosylmethionine decarboxylase: F1847_03285, F1847_09110.
N1-(3-Aminopropyl)agmatine <=> Spermidine. N1-(3-Aminopropyl)agmatine + H2O <=> Spermidine + Urea (R10347, EC 3.5.3.24). Catalysed by N1-aminopropylagmatine ureohydrolase: speB (F1847_03290).
Prephenate <=> 3-(4-Hydroxyphenyl)pyruvate. Prephenate + NAD+ <=> 3-(4-Hydroxyphenyl)pyruvate + CO2 + NADH + H+ (R01728, EC 1.3.1.12). Catalysed by prephenate dehydrogenase: F1847_02580.
Isocitrate <=> Oxalosuccinate. Isocitrate + NADP+ <=> Oxalosuccinate + NADPH + H+ (R01899, EC 1.1.1.42). Catalysed by isocitrate dehydrogenase: icd (F1847_03210).
Oxalosuccinate <=> 2-Oxoglutarate. Oxalosuccinate <=> 2-Oxoglutarate + CO2 (R00268, EC 1.1.1.42). Catalysed by isocitrate dehydrogenase: icd.
(S)-Malate <=> Fumarate. (S)-Malate <=> Fumarate + H2O (R01082, EC 4.2.1.2). Catalysed by fumarate hydratase subunit alpha: F1847_09090; fumarate hydratase subunit beta: F1847_06735.
D-Glucose 1-phosphate <=> alpha-D-Glucose 6-phosphate (R00959, EC 5.4.2.2). Catalysed by phosphomannomutase / phosphoglucomutase: F1847_06675.
alpha-D-Glucose 6-phosphate <=> beta-D-Glucose 6-phosphate (R02739, EC 5.3.1.9). Catalysed by glucose-6-phosphate isomerase: F1847_03810.
alpha-D-Glucose 6-phosphate <=> beta-D-Fructose 6-phosphate (R02740, EC 5.3.1.9). Catalysed by glucose-6-phosphate isomerase: F1847_03810.
alpha-D-Glucose 6-phosphate <=> D-Fructose 6-phosphate (R13199, EC 5.3.1.9). Catalysed by glucose-6-phosphate isomerase: F1847_03810.
D-Glucose 1-phosphate <=> D-Glucose 6-phosphate (R08639, EC 5.4.2.2). Catalysed by phosphomannomutase / phosphoglucomutase: F1847_06675.
D-Glucose 6-phosphate <=> D-Glucose. ATP + D-Glucose <=> ADP + D-Glucose 6-phosphate (R00299, EC 2.7.1.2). Catalysed by glucokinase: F1847_08620.
D-Glucose 6-phosphate <=> D-Fructose 6-phosphate (R00771, EC 5.3.1.9). Catalysed by glucose-6-phosphate isomerase: F1847_03810.
D-Glucose 6-phosphate <=> 1D-myo-Inositol 3-phosphate (R07324, EC 5.5.1.4). Catalysed by myo-inositol-1-phosphate synthase: F1847_08100.
1D-myo-Inositol 3-phosphate <=> myo-Inositol. 1D-myo-Inositol 3-phosphate + H2O <=> myo-Inositol + Orthophosphate (R01187, EC 3.1.3.25). Catalysed by myo-inositol-1(or 4)-monophosphatase: F1847_01610.
Starch <=> D-Glucose 1-phosphate. Starch + Orthophosphate <=> Amylose + D-Glucose 1-phosphate (R02111, EC 2.4.1.1). Catalysed by glycogen phosphorylase: F1847_09135.
Starch <=> Maltose + Dextrin. Starch <=> Dextrin + Maltose (R02112, EC 3.2.1.1). Catalysed by alpha-amylase: F1847_09140.
Maltodextrin <=> Maltose. Maltodextrin + H2O <=> Maltose (R11262, EC 3.2.1.1). Catalysed by alpha-amylase: F1847_09140.
Aminofructose 6-phosphate <=> Iminoerythrose 4-phosphate. Aminofructose 6-phosphate + D-Ribose 5-phosphate <=> Iminoerythrose 4-phosphate + Sedoheptulose 7-phosphate (R06590, EC 2.2.1.1). Catalysed by transketolase: F1847_01235.
AMP <=> ADP. ATP + AMP <=> 2 ADP (R00127, EC 2.7.4.3). Catalysed by adenylate kinase: F1847_01525.
IMP <=> 1-(5'-Phosphoribosyl)-5-formamido-4-imidazolecarboxamide. IMP + H2O <=> 1-(5'-Phosphoribosyl)-5-formamido-4-imidazolecarboxamide (R01127, EC 3.5.4.10). Catalysed by phosphoribosylaminoimidazolecarboxamide formyltransferase / IMP cyclohydrolase: F1847_01885.
IMP <=> Xanthosine 5'-phosphate. IMP + NAD+ + H2O <=> Xanthosine 5'-phosphate + NADH + H+ (R01130, EC 1.1.1.205). Catalysed by IMP dehydrogenase: guaB (F1847_00035).
Xanthosine 5'-phosphate <=> Xanthine. Xanthosine 5'-phosphate + Diphosphate <=> Xanthine + 5-Phospho-alpha-D-ribose 1-diphosphate (R02142, EC 2.4.2.8). Catalysed by hypoxanthine phosphoribosyltransferase: hpt (F1847_05180).
Xanthosine 5'-phosphate <=> Xanthosine. Xanthosine 5'-phosphate + H2O <=> Xanthosine + Orthophosphate (R02719, EC 3.1.3.5). Catalysed by 5'/3'-nucleotidase: surE (F1847_07380).
Xanthosine <=> Xanthine. Xanthosine + Orthophosphate <=> Xanthine + alpha-D-Ribose 1-phosphate (R02297, EC 2.4.2.1). Catalysed by purine-nucleoside phosphorylase: F1847_03090; purine-nucleoside phosphorylase: F1847_05070.
Sulfate <=> Adenylyl sulfate. ATP + Sulfate <=> Diphosphate + Adenylyl sulfate (R00529, EC 2.7.7.4). Catalysed by sulfate adenylyltransferase: sat (F1847_07190).
L-Asparagine <=> L-Aspartate. ATP + L-Aspartate + L-Glutamine + H2O <=> AMP + Diphosphate + L-Asparagine + L-Glutamate (R00578, EC 6.3.5.4). Catalysed by asparagine synthase (glutamine-hydrolysing): asnB (F1847_04010).
5-Phosphoribosylamine <=> 5-Phospho-alpha-D-ribose 1-diphosphate. 5-Phosphoribosylamine + Diphosphate + L-Glutamate <=> L-Glutamine + 5-Phospho-alpha-D-ribose 1-diphosphate + H2O (R01072, EC 2.4.2.14). Catalysed by amidophosphoribosyltransferase: purF (F1847_07495).
L-Leucine <=> 4-Methyl-2-oxopentanoate. L-Leucine + 2-Oxoglutarate <=> 4-Methyl-2-oxopentanoate + L-Glutamate (R01090, EC 2.6.1.42). Catalysed by branched-chain amino acid aminotransferase: F1847_05670.
beta-D-Glucose <=> beta-D-Glucose 6-phosphate. ATP + beta-D-Glucose <=> ADP + beta-D-Glucose 6-phosphate (R01600, EC 2.7.1.2). Catalysed by glucokinase: F1847_08620.
Apo-[acyl-carrier protein] <=> Acyl-carrier protein. CoA + Apo-[acyl-carrier protein] <=> Adenosine 3',5'-bisphosphate + Acyl-carrier protein (R01625, EC 2.7.8.7). Catalysed by holo-[acyl-carrier protein] synthase: F1847_06540.
alpha-D-Glucose <=> alpha-D-Glucose 6-phosphate. ATP + alpha-D-Glucose <=> ADP + alpha-D-Glucose 6-phosphate (R01786, EC 2.7.1.2). Catalysed by glucokinase: F1847_08620.
N-Acetylornithine <=> N-Acetyl-L-glutamate 5-semialdehyde. N-Acetylornithine + 2-Oxoglutarate <=> N-Acetyl-L-glutamate 5-semialdehyde + L-Glutamate (R02283, EC 2.6.1.11). Catalysed by acetylornithine/N-succinyldiaminopimelate aminotransferase: F1847_00435.
5-Phosphoribosylamine <=> 5'-Phosphoribosylglycinamide. ATP + 5-Phosphoribosylamine + Glycine <=> ADP + Orthophosphate + 5'-Phosphoribosylglycinamide (R04144, EC 6.3.4.13). Catalysed by phosphoribosylamine---glycine ligase: purD (F1847_02665).
5'-Phosphoribosylglycinamide <=> 5'-Phosphoribosyl-N-formylglycinamide. 10-Formyltetrahydrofolate + 5'-Phosphoribosylglycinamide <=> Tetrahydrofolate + 5'-Phosphoribosyl-N-formylglycinamide (R04325, EC 2.1.2.2). Catalysed by phosphoribosylglycinamide formyltransferase 1: F1847_00305.
5'-Phosphoribosyl-N-formylglycinamide <=> 2-(Formamido)-N1-(5'-phosphoribosyl)acetamidine. ATP + 5'-Phosphoribosyl-N-formylglycinamide + L-Glutamine + H2O <=> ADP + Orthophosphate + 2-(Formamido)-N1-(5'-phosphoribosyl)acetamidine + L-Glutamate (R04463, EC 6.3.5.3). Catalysed by phosphoribosylformylglycinamidine synthase subunit PurQ / glutaminase: F1847_01990; phosphoribosylformylglycinamidine synthase subunit PurSL: F1847_03970.
2-(Formamido)-N1-(5'-phosphoribosyl)acetamidine <=> Aminoimidazole ribotide. ATP + 2-(Formamido)-N1-(5'-phosphoribosyl)acetamidine <=> ADP + Orthophosphate + Aminoimidazole ribotide (R04208, EC 6.3.3.1). Catalysed by phosphoribosylformylglycinamidine cyclo-ligase: F1847_02165.
5-Carboxyamino-1-(5-phospho-D-ribosyl)imidazole <=> 1-(5-Phospho-D-ribosyl)-5-amino-4-imidazolecarboxylate (R07405, EC 5.4.99.18). Catalysed by 5-(carboxyamino)imidazole ribonucleotide mutase: purE (F1847_02670).
1-(5-Phospho-D-ribosyl)-5-amino-4-imidazolecarboxylate <=> 1-(5'-Phosphoribosyl)-5-amino-4-(N-succinocarboxamide)-imidazole. ATP + 1-(5-Phospho-D-ribosyl)-5-amino-4-imidazolecarboxylate + L-Aspartate <=> ADP + Orthophosphate + 1-(5'-Phosphoribosyl)-5-amino-4-(N-succinocarboxamide)-imidazole (R04591, EC 6.3.2.6). Catalysed by phosphoribosylaminoimidazole-succinocarboxamide synthase: F1847_04805.
1-(5'-Phosphoribosyl)-5-amino-4-(N-succinocarboxamide)-imidazole <=> 1-(5'-Phosphoribosyl)-5-amino-4-imidazolecarboxamide. 1-(5'-Phosphoribosyl)-5-amino-4-(N-succinocarboxamide)-imidazole <=> Fumarate + 1-(5'-Phosphoribosyl)-5-amino-4-imidazolecarboxamide (R04559, EC 4.3.2.2). Catalysed by adenylosuccinate lyase: F1847_07425.
1-(5'-Phosphoribosyl)-5-amino-4-imidazolecarboxamide <=> 1-(5'-Phosphoribosyl)-5-formamido-4-imidazolecarboxamide. 10-Formyltetrahydrofolate + 1-(5'-Phosphoribosyl)-5-amino-4-imidazolecarboxamide <=> Tetrahydrofolate + 1-(5'-Phosphoribosyl)-5-formamido-4-imidazolecarboxamide (R04560, EC 2.1.2.3). Catalysed by phosphoribosylaminoimidazolecarboxamide formyltransferase / IMP cyclohydrolase: F1847_01885.
2-Octaprenyl-6-methoxy-1,4-benzoquinone <=> 2-Octaprenyl-3-methyl-6-methoxy-1,4-benzoquinone. 2-Octaprenyl-6-methoxy-1,4-benzoquinone + S-Adenosyl-L-methionine <=> 2-Octaprenyl-3-methyl-6-methoxy-1,4-benzoquinone + S-Adenosyl-L-homocysteine (R04990). Catalysed by demethylmenaquinone methyltransferase / 2-methoxy-6-polyprenyl-1,4-benzoquinol methylase: F1847_08440.
UDP-glucose <=> D-Glucose 1-phosphate. UTP + D-Glucose 1-phosphate <=> Diphosphate + UDP-glucose (R00289, EC 2.7.7.9). Catalysed by UTP--glucose-1-phosphate uridylyltransferase: F1847_05260.
UDP-glucose <=> Amylose. UDP-glucose + Amylose <=> UDP + Amylose (R00292, EC 2.4.1.11). Catalysed by glycogen synthase: F1847_09145.
UDP-glucose <=> alpha,alpha'-Trehalose 6-phosphate. UDP-glucose + alpha-D-Glucose 6-phosphate <=> UDP + alpha,alpha'-Trehalose 6-phosphate (R02737, EC 2.4.1.15). Catalysed by trehalose 6-phosphate synthase/phosphatase: F1847_04295.
alpha,alpha'-Trehalose 6-phosphate <=> alpha,alpha-Trehalose. alpha,alpha'-Trehalose 6-phosphate + H2O <=> alpha,alpha-Trehalose + Orthophosphate (R02778, EC 3.1.3.12). Catalysed by trehalose 6-phosphate synthase/phosphatase: F1847_04295.

Other genes on the map
F1847_04095: hypothetical protein [K01006; EC 2.7.9.1]
plsX (F1847_02070): phosphate acyltransferase PlsX [K03621; EC 2.3.1.274]

The pathway described above: Biosynthesis of secondary metabolites - Thermodesulfobacterium sp. TA1
KEGG pathway thet01110

Modules complete in this genome
Lysine biosynthesis, DAP aminotransferase pathway, aspartate => lysine (M00527)
Valine/isoleucine biosynthesis, pyruvate => valine / 2-oxobutanoate => isoleucine (M00019)
Shikimate pathway, phosphoenolpyruvate + erythrose-4P => chorismate (M00022)
Tryptophan biosynthesis, chorismate => tryptophan (M00023)
C10-C20 isoprenoid biosynthesis, bacteria (M00364)
Pantothenate biosynthesis, valine/L-aspartate => pantothenate (M00119)
Leucine biosynthesis, 2-oxoisovalerate => 2-oxoisocaproate (M00432)
Heme biosynthesis, archaea, siroheme => heme (M00847)
dTDP-L-Rha biosynthesis, Glc-1P => dTDP-L-Rha (M00793)

Related pathways
Glycolysis / Gluconeogenesis; Citrate cycle (TCA cycle); Pentose phosphate pathway; Ascorbate and aldarate metabolism; Ubiquinone and other terpenoid-quinone biosynthesis; Arginine biosynthesis; Purine metabolism; Alanine, aspartate and glutamate metabolism; Glycine, serine and threonine metabolism; Monobactam biosynthesis; Cysteine and methionine metabolism; Valine, leucine and isoleucine degradation; Valine, leucine and isoleucine biosynthesis; Lysine biosynthesis; Carbapenem biosynthesis; Histidine metabolism; Phenylalanine, tyrosine and tryptophan biosynthesis; Novobiocin biosynthesis; Phosphonate and phosphinate metabolism; Starch and sucrose metabolism; Streptomycin biosynthesis; Polyketide sugar unit biosynthesis; Acarbose and validamycin biosynthesis; Glycerophospholipid metabolism; Glyoxylate and dicarboxylate metabolism; Butanoate metabolism; Riboflavin metabolism; Pantothenate and CoA biosynthesis; Porphyrin metabolism; Terpenoid backbone biosynthesis; Biosynthesis of various plant secondary metabolites; Biosynthesis of vancomycin group antibiotics
